One subsystem of SRR9274569.asm1 (Gibbons-Lab/2021_microbiome_course_data), a genome-scale metabolic model of an organism or community that the file does not name: 183 reactions and 93 genes (part 1 of 2).
The model file names no subsystems; reactions are grouped by the subsystem or pathway that their identifiers have in BiGG, VMH, KEGG or MetaCyc, so a group may be only a fragment of its pathway.

1. 1,2 diacylglycerol transport via flipping (periplasm to cytoplasm, n-C14:0)
   1,2-Diacyl-sn-glycerol (ditetradecanoyl, n-C14:0) [periplasm] => 1,2-Diacyl-sn-glycerol (ditetradecanoyl, n-C14:0) [cytosol]

2. 1,2 diacylglycerol transport via flipping (periplasm to cytoplasm, n-C14:1)
   1,2-Diacyl-sn-glycerol (ditetradec-7-enoyl, n-C14:1) [periplasm] => 1,2-Diacyl-sn-glycerol (ditetradec-7-enoyl, n-C14:1) [cytosol]

3. 1,2 diacylglycerol transport via flipping (periplasm to cytoplasm, n-C16:0)
   1,2-Diacyl-sn-glycerol (dihexadecanoyl, n-C16:0) [periplasm] => 1,2-Diacyl-sn-glycerol (dihexadecanoyl, n-C16:0) [cytosol]

4. 1,2 diacylglycerol transport via flipping (periplasm to cytoplasm, n-C16:1)
   1,2-Diacyl-sn-glycerol (dihexadec-9-enoyl, n-C16:1) [periplasm] => 1,2-Diacyl-sn-glycerol (dihexadec-9-enoyl, n-C16:1) [cytosol]

5. 1,2 diacylglycerol transport via flipping (periplasm to cytoplasm, n-C18:0)
   1,2-Diacyl-sn-glycerol (dioctadecanoyl, n-C18:0) [periplasm] => 1,2-Diacyl-sn-glycerol (dioctadecanoyl, n-C18:0) [cytosol]

6. 1,2 diacylglycerol transport via flipping (periplasm to cytoplasm, n-C18:1)
   1,2-Diacyl-sn-glycerol (dioctadec-11-enoyl, n-C18:1) [periplasm] => 1,2-Diacyl-sn-glycerol (dioctadec-11-enoyl, n-C18:1) [cytosol]

7. (R)-Propane-1,2-diol facilitated transport (periplasm)
   (R)-Propane-1,2-diol [periplasm] <=> (R)-Propane-1,2-diol [cytosol]
   Genes: k141_31_73

8. 2 5 diketo D gluconate transport via proton symport  reversible  periplasm
   2,5-diketo-D-gluconate [periplasm] + H+ [periplasm] => 2,5-diketo-D-gluconate [cytosol] + H+ [cytosol]

9. 2-Acyl-sn-glycero-3-phosphoethanolamine (n-C12:0) transporter via facilitated diffusion (periplasm)
   2-Acyl-sn-glycero-3-phosphoethanolamine (n-C12:0) [periplasm] => 2-Acyl-sn-glycero-3-phosphoethanolamine (n-C12:0) [cytosol]

10. 2-Acyl-sn-glycero-3-phosphoethanolamine (n-C14:0) transporter via facilitated diffusion (periplasm)
   2-Acyl-sn-glycero-3-phosphoethanolamine (n-C14:0) [periplasm] => 2-Acyl-sn-glycero-3-phosphoethanolamine (n-C14:0) [cytosol]

11. 2-Acyl-sn-glycero-3-phosphoethanolamine (n-C14:1) transporter via facilitated diffusion (periplasm)
   2-Acyl-sn-glycero-3-phosphoethanolamine (n-C14:1) [periplasm] => 2-Acyl-sn-glycero-3-phosphoethanolamine (n-C14:1) [cytosol]

12. 2-Acyl-sn-glycero-3-phosphoethanolamine (n-C16:0) transporter via facilitated diffusion (periplasm)
   2-Acyl-sn-glycero-3-phosphoethanolamine (n-C16:0) [periplasm] => 2-Acyl-sn-glycero-3-phosphoethanolamine (n-C16:0) [cytosol]

13. 2-Acyl-sn-glycero-3-phosphoethanolamine (n-C16:1) transporter via facilitated diffusion (periplasm)
   2-Acyl-sn-glycero-3-phosphoethanolamine (n-C16:1) [periplasm] => 2-Acyl-sn-glycero-3-phosphoethanolamine (n-C16:1) [cytosol]

14. 2-Acyl-sn-glycero-3-phosphoethanolamine (n-C18:0) transporter via facilitated diffusion (periplasm)
   2-Acyl-sn-glycero-3-phosphoethanolamine (n-C18:0) [periplasm] => 2-Acyl-sn-glycero-3-phosphoethanolamine (n-C18:0) [cytosol]

15. 2-Acyl-sn-glycero-3-phosphoethanolamine (n-C18:1) transporter via facilitated diffusion (periplasm)
   2-Acyl-sn-glycero-3-phosphoethanolamine (n-C18:1) [periplasm] => 2-Acyl-sn-glycero-3-phosphoethanolamine (n-C18:1) [cytosol]

16. 2-Acyl-sn-glycero-3-phosphoglycerol (n-C12:0) transporter via facilitated diffusion (periplasm)
   2-Acyl-sn-glycero-3-phosphoglycerol (n-C12:0) [periplasm] => 2-Acyl-sn-glycero-3-phosphoglycerol (n-C12:0) [cytosol]

17. 2-Acyl-sn-glycero-3-phosphoglycerol (n-C14:0) transporter via facilitated diffusion (periplasm)
   2-Acyl-sn-glycero-3-phosphoglycerol (n-C14:0) [periplasm] => 2-Acyl-sn-glycero-3-phosphoglycerol (n-C14:0) [cytosol]

18. 2-Acyl-sn-glycero-3-phosphoglycerol (n-C14:1) transporter via facilitated diffusion (periplasm)
   2-Acyl-sn-glycero-3-phosphoglycerol (n-C14:1) [periplasm] => 2-Acyl-sn-glycero-3-phosphoglycerol (n-C14:1) [cytosol]

19. 2-Acyl-sn-glycero-3-phosphoglycerol (n-C16:0) transporter via facilitated diffusion (periplasm)
   2-Acyl-sn-glycero-3-phosphoglycerol (n-C16:0) [periplasm] => 2-Acyl-sn-glycero-3-phosphoglycerol (n-C16:0) [cytosol]

20. 2-Acyl-sn-glycero-3-phosphoglycerol (n-C16:1) transporter via facilitated diffusion (periplasm)
   2-Acyl-sn-glycero-3-phosphoglycerol (n-C16:1) [periplasm] => 2-Acyl-sn-glycero-3-phosphoglycerol (n-C16:1) [cytosol]

21. 2-Acyl-sn-glycero-3-phosphoglycerol (n-C18:0) transporter via facilitated diffusion (periplasm)
   2-Acyl-sn-glycero-3-phosphoglycerol (n-C18:0) [periplasm] => 2-Acyl-sn-glycero-3-phosphoglycerol (n-C18:0) [cytosol]

22. 2-Acyl-sn-glycero-3-phosphoglycerol (n-C18:1) transporter via facilitated diffusion (periplasm)
   2-Acyl-sn-glycero-3-phosphoglycerol (n-C18:1) [periplasm] => 2-Acyl-sn-glycero-3-phosphoglycerol (n-C18:1) [cytosol]

23. 5-Dehydro-D-gluconate transport via proton symport, reversible (periplasm)
   5-Dehydro-D-gluconate [periplasm] + H+ [periplasm] => 5-Dehydro-D-gluconate [cytosol] + H+ [cytosol]
   Genes: k141_39_214

24. 4-aminobutyrate transport in via proton symport (periplasm)
   4-Aminobutanoate [periplasm] + H+ [periplasm] => 4-Aminobutanoate [cytosol] + H+ [cytosol]
   Genes: k141_39_313

25. N-Acetyl-D-glucosamine transport via PEP:Pyr PTS  (periplasm)
   N-Acetyl-D-glucosamine [periplasm] + Phosphoenolpyruvate [cytosol] => N-Acetyl-D-glucosamine 6-phosphate [cytosol] + Pyruvate [cytosol]
   Genes: k141_39_182 or k141_39_382 or (k141_39_182 and k141_39_382)

26. Adenine transport via proton symport (reversible) (periplasm)
   Adenine [periplasm] + H+ [periplasm] => Adenine [cytosol] + H+ [cytosol]
   Genes: k141_36_76 or k141_39_299

27. Adenosine transport in via proton symport (periplasm)
   Adenosine [periplasm] + H+ [periplasm] => Adenosine [cytosol] + H+ [cytosol]

28. D-alanyl-D-alanine (DalaDala) transport via ABC system (periplasm)
   D-Alanyl-D-alanine [periplasm] + ATP [cytosol] + H2O [cytosol] => ADP [cytosol] + D-Alanyl-D-alanine [cytosol] + H+ [cytosol] + Phosphate [cytosol]
   Genes: (k141_35_182 and k141_35_183 and k141_35_217 and k141_39_500) or (k141_35_183 and k141_35_217 and k141_39_503 and k141_39_504) or (k141_35_185 and k141_35_217 and k141_39_502 and k141_39_503) or (k141_35_185 and k141_39_502 and k141_39_503 and k141_39_504) or (k141_35_182 and k141_35_183 and k141_35_215 and k141_35_217 and k141_39_500) or (k141_35_182 and k141_35_215 and k141_35_217 and k141_39_500 and k141_39_502) or (k141_35_183 and k141_35_217 and k141_39_500 and k141_39_503 and k141_39_504) or (k141_35_185 and k141_35_217 and k141_39_502 and k141_39_503 and k141_39_504)

29. L-aspartate transport via ABC system (periplasm), EC 3.6.3.21
   L-Aspartate [periplasm] + ATP [cytosol] + H2O [cytosol] => ADP [cytosol] + L-Aspartate [cytosol] + H+ [cytosol] + Phosphate [cytosol]
   Genes: (k141_39_521 and k141_39_599) or (k141_39_599 and k141_39_601) or (k141_39_522 and k141_39_599 and k141_39_601)

30. Beta-alanine transport in via proton symport (periplasm)
   Beta-Alanine [periplasm] + H+ [periplasm] => Beta-Alanine [cytosol] + H+ [cytosol]
   Genes: k141_39_103

31. Calcium transport via ABC system (periplasm), EC 3.6.3.8
   ATP [cytosol] + Calcium [periplasm] + H2O [cytosol] => ADP [cytosol] + Calcium [cytosol] + H+ [cytosol] + Phosphate [cytosol]
   Genes: k141_29_13 or k141_35_176

32. Cellobiose transport via PEPPyr PTS
   Cellobiose [extracellular space] + Phosphoenolpyruvate [cytosol] => 6-Phospho-beta-D-glucosyl-(1,4)-D-glucose [cytosol] + Pyruvate [cytosol]
   Genes: k141_39_182

33. L-Cysteinylglycine (Cys-Gly) transport via ABC system (periplasm)
   ATP [cytosol] + Cys Gly [periplasm] + H2O [cytosol] => ADP [cytosol] + Cys Gly [cytosol] + H+ [cytosol] + Phosphate [cytosol]
   Genes: (k141_35_182 and k141_35_183 and k141_35_217 and k141_39_500) or (k141_35_183 and k141_35_217 and k141_39_503 and k141_39_504) or (k141_35_182 and k141_35_183 and k141_35_215 and k141_35_217 and k141_39_500) or (k141_35_182 and k141_35_215 and k141_35_217 and k141_39_500 and k141_39_502) or (k141_35_183 and k141_35_217 and k141_39_500 and k141_39_503 and k141_39_504)

34. Choline transport via ABC system (periplasm)
   ATP [cytosol] + Choline [periplasm] + H2O [cytosol] => ADP [cytosol] + Choline [cytosol] + H+ [cytosol] + Phosphate [cytosol]
   Genes: k141_36_141 or k141_39_485

35. CO2 transporter via diffusion (periplasm)
   CO2 [periplasm] <=> CO2 [cytosol]
   Genes: none (spontaneous)

36. Copper transport via ABC system (periplasm), EC 3.6.3.4
   ATP [cytosol] + Copper [periplasm] + H2O [cytosol] => ADP [cytosol] + Copper [cytosol] + H+ [cytosol] + Phosphate [cytosol]
   Genes: k141_36_55 or k141_41_13

37. Cytidine transport in via proton symport (periplasm)
   Cytidine [periplasm] + H+ [periplasm] => Cytidine [cytosol] + H+ [cytosol]

38. Co transport via diffusion (periplasm to cytosol)
   Carbon monoxide [periplasm] <=> Carbon monoxide [cytosol]
   Genes: none (spontaneous)

39. D-alanine transport via ABC peptide transporter
   D-Alanine [periplasm] + ATP [cytosol] + H2O [cytosol] => ADP [cytosol] + D-Alanine [cytosol] + H+ [cytosol] + Phosphate [cytosol]
   Genes: k141_39_463 and k141_39_464 and k141_39_465 and k141_39_466

40. D-alanine transport in via proton symport (periplasm)
   D-Alanine [periplasm] + H+ [periplasm] => D-Alanine [cytosol] + H+ [cytosol]
   Genes: k141_39_103

41. D-serine transport in via proton symport (periplasm)
   H+ [periplasm] + D-Serine [periplasm] => H+ [cytosol] + D-Serine [cytosol]
   Genes: k141_39_103

42. Ethanolamine transport in via proton symport
   Ethanolamine [periplasm] + H+ [periplasm] => Ethanolamine [cytosol] + H+ [cytosol]
   Genes: k141_39_511

43. Formaldehyde transport via diffusion (periplasm)
   Formaldehyde [periplasm] <=> Formaldehyde [cytosol]
   Genes: none (spontaneous)

44. Iron (II) transport via ABC system (GTP) (periplasm)
   Fe2+ [periplasm] + GTP [cytosol] + H2O [cytosol] => Fe2+ [cytosol] + GDP [cytosol] + H+ [cytosol] + Phosphate [cytosol]
   Genes: k141_39_642

45. Iron (III) transport via ABC system (GTP) (periplasm)
   Iron (Fe3+) [periplasm] + GTP [cytosol] + H2O [cytosol] => Iron (Fe3+) [cytosol] + GDP [cytosol] + H+ [cytosol] + Phosphate [cytosol]
   Genes: k141_39_642

46. Enterochelin transport2 via ABC system periplasm
   ATP [cytosol] + Enterochelin [cytosol] + H2O [cytosol] => ADP [cytosol] + Enterochelin [periplasm] + H+ [cytosol] + Phosphate [cytosol]
   Genes: k141_32_14

47. Fructose transport via PEP:Pyr PTS (f6p generating) (periplasm)
   D-Fructose [periplasm] + Phosphoenolpyruvate [cytosol] => D-Fructose 6-phosphate [cytosol] + Pyruvate [cytosol]
   Genes: k141_39_182

48. D-fructose transport via PEP:Pyr PTS (periplasm)
   D-Fructose [periplasm] + Phosphoenolpyruvate [cytosol] => D-Fructose 1-phosphate [cytosol] + Pyruvate [cytosol]
   Genes: k141_39_182

49. Sn-glycerol-3-phosphoethanolamine transport via ABC system (periplasm)
   ATP [cytosol] + Sn-Glycero-3-phosphoethanolamine [periplasm] + H2O [cytosol] => ADP [cytosol] + Sn-Glycero-3-phosphoethanolamine [cytosol] + H+ [cytosol] + Phosphate [cytosol]
   Genes: (k141_29_22 and k141_29_50) or (k141_29_22 and k141_29_51)

50. Sn-glycerol-3-phosphoglycerol transport via ABC system (periplasm)
   ATP [cytosol] + Glycerophosphoglycerol [periplasm] + H2O [cytosol] => ADP [cytosol] + Glycerophosphoglycerol [cytosol] + H+ [cytosol] + Phosphate [cytosol]
   Genes: (k141_29_22 and k141_29_50) or (k141_29_22 and k141_29_51)

51. D-galactose transport via ABC system (periplasm), EC 3.6.3.17
   ATP [cytosol] + D-Galactose [periplasm] + H2O [cytosol] => ADP [cytosol] + D-Galactose [cytosol] + H+ [cytosol] + Phosphate [cytosol]
   Genes: k141_39_610 or (k141_39_609 and k141_39_611 and k141_39_612) or (k141_39_609 and k141_39_610 and k141_39_611 and k141_39_612)

52. D-galactose transport in via proton symport (periplasm)
   D-Galactose [periplasm] + H+ [periplasm] => D-Galactose [cytosol] + H+ [cytosol]
   Genes: k141_32_16

53. D-gluconate transport via proton symport, reversible (periplasm)
   D-Gluconate [periplasm] + H+ [periplasm] => D-Gluconate [cytosol] + H+ [cytosol]
   Genes: k141_39_214

54. D-glucose transport via ABC system (periplasm), EC 3.6.3.17
   ATP [cytosol] + D-Glucose [periplasm] + H2O [cytosol] => ADP [cytosol] + D-Glucose [cytosol] + H+ [cytosol] + Phosphate [cytosol]
   Genes: k141_39_610 or (k141_29_22 and k141_39_170 and k141_39_441)

55. D-glucose transport via PEP:Pyr PTS (periplasm)
   D-Glucose [periplasm] + Phosphoenolpyruvate [cytosol] => D-Glucose 6-phosphate [cytosol] + Pyruvate [cytosol]
   Genes: k141_39_182

56. D-glucose transport in via proton symport (periplasm)
   D-Glucose [periplasm] + H+ [periplasm] => D-Glucose [cytosol] + H+ [cytosol]
   Genes: k141_32_16

57. L-glutamine transport via ABC system (periplasm), EC 3.6.3.21
   ATP [cytosol] + L-Glutamine [periplasm] + H2O [cytosol] => ADP [cytosol] + L-Glutamine [cytosol] + H+ [cytosol] + Phosphate [cytosol]
   Genes: (k141_39_493 and k141_39_597) or (k141_39_597 and k141_39_599)

58. Glutarate reversible transport via symport  periplasm
   Glutarate [periplasm] + H+ [periplasm] => Glutarate [cytosol] + H+ [cytosol]

59. L-glutamate transport via ABC system (periplasm), EC 3.6.3.21
   ATP [cytosol] + L-Glutamate [periplasm] + H2O [cytosol] => ADP [cytosol] + L-Glutamate [cytosol] + H+ [cytosol] + Phosphate [cytosol]
   Genes: (k141_39_521 and k141_39_599) or (k141_39_599 and k141_39_601) or (k141_39_522 and k141_39_599 and k141_39_601)

60. Sn-Glycerol 3-phosphate transport via ABC system (periplasm), EC 3.6.3.20
   ATP [cytosol] + Glycerol 3-phosphate [periplasm] + H2O [cytosol] => ADP [cytosol] + Glycerol 3-phosphate [cytosol] + H+ [cytosol] + Phosphate [cytosol]
   Genes: (k141_29_22 and k141_29_50) or (k141_29_22 and k141_29_51)

61. Glycerol transport via channel (periplasm)
   Glycerol [cytosol] <=> Glycerol [periplasm]
   Genes: k141_31_73 (can also be spontaneous)

62. Guanine transport in via proton symport (periplasm)
   Guanine [periplasm] + H+ [periplasm] => Guanine [cytosol] + H+ [cytosol]
   Genes: k141_36_76 or k141_39_299

63. Guanine transport via diffusion (periplasm)
   Guanine [periplasm] <=> Guanine [cytosol]
   Genes: k141_39_299

64. H2O transport via diffusion (periplasm)
   H2O [periplasm] <=> H2O [cytosol]
   Genes: k141_36_201 (can also be spontaneous)

65. Mercury  Hg2  transport via diffusion  periplasm to cytoplasm
   Mercury charged 2 [periplasm] => Mercury charged 2 [cytosol]

66. L-histidine transport via ABC system (periplasm), EC 3.6.3.21
   ATP [cytosol] + H2O [cytosol] + L-Histidine [periplasm] => ADP [cytosol] + H+ [cytosol] + L-Histidine [cytosol] + Phosphate [cytosol]
   Genes: (k141_35_45 and k141_39_491) or (k141_36_81 and k141_39_602) or (k141_39_491 and k141_39_493) or (k141_36_81 and k141_39_491 and k141_39_602) or (k141_39_491 and k141_39_493 and k141_39_602) or (k141_39_522 and k141_39_599 and k141_39_601) or (k141_39_462 and k141_39_463 and k141_39_464 and k141_39_465 and k141_39_466)

67. L-histidine reversible transport via proton symport (periplasm)
   H+ [periplasm] + L-Histidine [periplasm] => H+ [cytosol] + L-Histidine [cytosol]
   Genes: k141_39_96

68. Hypoxanthine transport in via proton symport (periplasm)
   H+ [periplasm] + Hypoxanthine [periplasm] => H+ [cytosol] + Hypoxanthine [cytosol]
   Genes: k141_39_299

69. Hypoxanthine transport (periplasm)
   Hypoxanthine [periplasm] <=> Hypoxanthine [cytosol]
   Genes: k141_39_299

70. L-idonate transport via proton symport, reversible (periplasm), EC 3.6.3
   H+ [periplasm] + L-Idonate [periplasm] => H+ [cytosol] + L-Idonate [cytosol]
   Genes: k141_39_214

71. L-isoleucine transport via ABC system (periplasm)
   ATP [cytosol] + H2O [cytosol] + L-Isoleucine [periplasm] => ADP [cytosol] + H+ [cytosol] + L-Isoleucine [cytosol] + Phosphate [cytosol]
   Genes: (k141_39_522 and k141_39_599 and k141_39_601) or (k141_39_463 and k141_39_464 and k141_39_465 and k141_39_466)

72. L-leucine transport via ABC system (periplasm)
   ATP [cytosol] + H2O [cytosol] + L-Leucine [periplasm] => ADP [cytosol] + H+ [cytosol] + L-Leucine [cytosol] + Phosphate [cytosol]
   Genes: (k141_39_522 and k141_39_599 and k141_39_601) or (k141_39_463 and k141_39_464 and k141_39_465 and k141_39_466) or (k141_39_462 and k141_39_463 and k141_39_464 and k141_39_465 and k141_39_466)

73. Maltohexaose transport via ABC system (periplasm)
   ATP [cytosol] + H2O [cytosol] + Maltohexaose [periplasm] => ADP [cytosol] + H+ [cytosol] + Maltohexaose [cytosol] + Phosphate [cytosol]
   Genes: (k141_29_22 and k141_29_51) or (k141_29_22 and k141_29_51 and k141_32_41)

74. Maltose transport via ABC system (periplasm), EC 3.6.3.19
   ATP [cytosol] + H2O [cytosol] + Maltose [periplasm] => ADP [cytosol] + H+ [cytosol] + Maltose [cytosol] + Phosphate [cytosol]
   Genes: (k141_29_22 and k141_29_51) or (k141_29_22 and k141_29_51 and k141_32_41)

75. Maltose transport via PEP:Pyr PTS (periplasm)
   Maltose [periplasm] + Phosphoenolpyruvate [cytosol] => Maltose 6'-phosphate [cytosol] + Pyruvate [cytosol]
   Genes: k141_39_182

76. Methanol reversible transport via diffusion (periplasm)
   Methanol [periplasm] <=> Methanol [cytosol]
   Genes: none (spontaneous)

77. D-methionine transport via ABC system (periplasm)
   ATP [cytosol] + H2O [cytosol] + D-Methionine [periplasm] => ADP [cytosol] + H+ [cytosol] + D-Methionine [cytosol] + Phosphate [cytosol]
   Genes: (k141_35_117 and k141_35_118) or (k141_35_116 and k141_35_117 and k141_35_118)

78. L-methionine transport via ABC system (periplasm)
   ATP [cytosol] + H2O [cytosol] + L-Methionine [periplasm] => ADP [cytosol] + H+ [cytosol] + L-Methionine [cytosol] + Phosphate [cytosol]
   Genes: (k141_35_117 and k141_35_118) or (k141_35_116 and k141_35_117 and k141_35_118) or (k141_39_522 and k141_39_599 and k141_39_601)

79. Magnesium transport in via proton symport (periplasm)
   H+ [periplasm] + Magnesium [periplasm] => H+ [cytosol] + Magnesium [cytosol]
   Genes: k141_36_279

80. S-methylmethionine permease (periplasm)
   H+ [periplasm] + S-Methyl-L-methionine [periplasm] => H+ [cytosol] + S-Methyl-L-methionine [cytosol]
   Genes: k141_31_26

81. Ornithine transport via ABC system (periplasm), EC 3.6.3.21
   ATP [cytosol] + H2O [cytosol] + Ornithine [periplasm] => ADP [cytosol] + H+ [cytosol] + Ornithine [cytosol] + Phosphate [cytosol]
   Genes: k141_39_493 or (k141_35_45 and k141_39_600) or (k141_36_81 and k141_39_602) or (k141_39_493 and k141_39_602) or (k141_39_492 and k141_39_493 and k141_39_600) or (k141_39_521 and k141_39_523 and k141_39_524 and k141_39_602)

82. Phosphatidate transport via ABC system (n-C12:0, periplasm)
   ATP [cytosol] + H2O [cytosol] + 1,2-didodecanoyl-sn-glycerol 3-phosphate [cytosol] => ADP [cytosol] + H+ [cytosol] + 1,2-didodecanoyl-sn-glycerol 3-phosphate [periplasm] + Phosphate [cytosol]
   Genes: k141_32_13

83. Phosphatidate transport via ABC system (n-C14:0, periplasm)
   ATP [cytosol] + H2O [cytosol] + 1,2-ditetradecanoyl-sn-glycerol 3-phosphate [cytosol] => ADP [cytosol] + H+ [cytosol] + 1,2-ditetradecanoyl-sn-glycerol 3-phosphate [periplasm] + Phosphate [cytosol]
   Genes: k141_32_13

84. Phosphatidate transport via ABC system (n-C14:1, periplasm)
   ATP [cytosol] + H2O [cytosol] + 1,2-ditetradec-7-enoyl-sn-glycerol 3-phosphate [cytosol] => ADP [cytosol] + H+ [cytosol] + 1,2-ditetradec-7-enoyl-sn-glycerol 3-phosphate [periplasm] + Phosphate [cytosol]
   Genes: k141_32_13

85. Phosphatidate transport via ABC system (n-C16:0, periplasm)
   ATP [cytosol] + H2O [cytosol] + 1,2-dihexadecanoyl-sn-glycerol 3-phosphate [cytosol] => ADP [cytosol] + H+ [cytosol] + 1,2-dihexadecanoyl-sn-glycerol 3-phosphate [periplasm] + Phosphate [cytosol]
   Genes: k141_32_13

86. Phosphatidate transport via ABC system (n-C16:1, periplasm)
   ATP [cytosol] + H2O [cytosol] + 1,2-dihexadec-9-enoyl-sn-glycerol 3-phosphate [cytosol] => ADP [cytosol] + H+ [cytosol] + 1,2-dihexadec-9-enoyl-sn-glycerol 3-phosphate [periplasm] + Phosphate [cytosol]
   Genes: k141_32_13

87. Phosphatidate transport via ABC system (n-C18:1, periplasm)
   ATP [cytosol] + H2O [cytosol] + 1,2-dioctadec-11-enoyl-sn-glycerol 3-phosphate [cytosol] => ADP [cytosol] + H+ [cytosol] + 1,2-dioctadec-11-enoyl-sn-glycerol 3-phosphate [periplasm] + Phosphate [cytosol]
   Genes: k141_32_13

88. Phosphatidylethanolamine transport via ABC system (n-C12:0, periplasm)
   ATP [cytosol] + H2O [cytosol] + Phosphatidylethanolamine (didodecanoyl, n-C12:0) [cytosol] => ADP [cytosol] + H+ [cytosol] + Phosphatidylethanolamine (didodecanoyl, n-C12:0) [periplasm] + Phosphate [cytosol]
   Genes: k141_32_13

89. Phosphatidylethanolamine transport via ABC system (n-C14:0, periplasm)
   ATP [cytosol] + H2O [cytosol] + Phosphatidylethanolamine (ditetradecanoyl, n-C14:0) [cytosol] => ADP [cytosol] + H+ [cytosol] + Phosphatidylethanolamine (ditetradecanoyl, n-C14:0) [periplasm] + Phosphate [cytosol]
   Genes: k141_32_13

Subsystem: Transport, Inner Membrane